KBase model GCF_000294775.2: Transport, Vacuolar
Organism: Cytobacillus oceanisediminis 2691
3 reactions and 7 genes.
The model file names no subsystems; reactions are grouped by the subsystem or pathway that their identifiers have in BiGG, VMH, KEGG or MetaCyc, so a group may be only a fragment of its pathway.

1. H2Ot5
   H2O [cytosol] → H2O [extracellular space]

2. GLUt2
   L-Glutamate [extracellular space] + H+ [extracellular space] ⇌ L-Glutamate [cytosol] + H+ [cytosol]
   Genes: A361_RS27715 and A361_RS03510 and A361_RS17295 and A361_RS01380

3. L-lysine transport out via proton antiport reversible
   L-Lysine [cytosol] + H+ [extracellular space] ⇌ L-Lysine [extracellular space] + H+ [cytosol]
   Genes: A361_RS26810 and A361_RS06910 and A361_RS16185

Genes: A361_RS27715, A361_RS03510, A361_RS17295, A361_RS01380, A361_RS26810, A361_RS06910, A361_RS16185